One subsystem of Path2Models BMID000000141847, a genome-scale metabolic model of Listeria monocytogenes serotype 4b (strain CLIP80459): 18 reactions and 27 genes.
The model assigns no subsystems; reactions are grouped by the KEGG pathway of their KEGG reaction, so a group may be only a fragment of its pathway. Arrows are two-way because the pipeline did not curate directions.

1. ATP:L-aspartate 4-phosphotransferase, EC 2.7.2.4
   ATP + L-aspartate(1-) <-> 4-phosphonato-L-aspartic acid(2-) + ADP  (intracellular)
   Genes: Lm4b_01240 or Lm4b_01446 or Lm4b_02344 or MetaCyc_GJF9_1841_MONOMER or MetaCyc_GJF9_2143_MONOMER

2. L-Aspartate-4-semialdehyde:NADP+ oxidoreductase (phosphorylating), EC 1.2.1.11
   H(+) + 4-phosphonato-L-aspartic acid(2-) + NADPH <-> L-aspartate 4-semialdehyde + NADP(+) + phosphate  (intracellular)
   Genes: Lm4b_01447 or MetaCyc_GJF9_2144_MONOMER

3. L-Homoserine:NAD+ oxidoreductase, EC 1.1.1.3
   H(+) + NADH(2-) + L-aspartate 4-semialdehyde <-> L-homoserine zwitterion + NAD(+)  (intracellular)
   Genes: Lm4b_02516

4. L-homoserine:NADP+ oxidoreductase, EC 1.1.1.3
   H(+) + L-aspartate 4-semialdehyde + NADPH <-> L-homoserine zwitterion + NADP(+)  (intracellular)
   Genes: Lm4b_02516 or MetaCyc_GJF9_3734_MONOMER

5. 2,3,4,5-Tetrahydrodipicolinate:NADP+ oxidoreductase, EC 1.3.1.26
   H(+) + NADPH + (S)-2,3-dihydrodipicolinate <-> (S)-2,3,4,5-tetrahydrodipicolinate(2-) + NADP(+)  (intracellular)
   Genes: Lm4b_01924

6. LysW-gamma-L-alpha-aminoadipate 6-semialdehyde:NADP+ 6-oxidoreductase (phosphorylating), EC 1.2.1.-
   H(+) + LysW-gamma-L-alpha-aminoadipyl 6-phosphate + NADPH <-> 2 H(+) + LysW-gamma-L-alpha-aminoadipate 6-semialdehyde + NADP(+) + phosphate  (intracellular)
   Genes: Lm4b_00019

7. 2,3,4,5-Tetrahydrodipicolinate:NAD+ oxidoreductase, EC 1.3.1.26
   H(+) + NADH(2-) + (S)-2,3-dihydrodipicolinate <-> (S)-2,3,4,5-tetrahydrodipicolinate(2-) + NAD(+)  (intracellular)
   Genes: Lm4b_01924

8. Acetyl-CoA:L-2,3,4,5-tetrahydrodipicolinate N2-acetyltransferase, EC 2.3.1.89
   H2O + acetyl-CoA(4-) + (S)-2,3,4,5-tetrahydrodipicolinate(2-) <-> CoA + (S)-2-acetamido-6-oxopimelate(2-)  (intracellular)
   Genes: Lm4b_01031

9. R04467, EC 2.6.1.-
   (S)-2-acetamido-6-oxopimelate(2-) + L-glutamate <-> N-acetyl-LL-2,6-diaminopimelate(1-) + 2-oxoglutarate  (intracellular)
   Genes: Lm4b_01026

10. N6-Acetyl-LL-2,6-diaminoheptanedioate amidohydrolase, EC 3.5.1.47
   acetate + (2S,6S)-2,6-diaminopimelic acid dizwitterion <-> N-acetyl-LL-2,6-diaminopimelate(1-) + H2O  (intracellular)
   Genes: Lm4b_01032

11. R04336, EC 3.5.99.-
   H(+) + H2O + (S)-2,3,4,5-tetrahydrodipicolinate(2-) <-> (S)-2-amino-6-oxopimelate  (intracellular)

12. L-aspartate-4-semialdehyde hydro-lyase [adding pyruvate and cyclizing; (2S,4S)-4-hydroxy-2,3,4,5-tetrahydrodipicolinate-forming], EC 4.3.3.-, 4.3.3.7
   pyruvate + L-aspartate 4-semialdehyde <-> H(+) + H2O + (4S)-4-hydroxy-2,3,4,5-tetrahydro-(2S)-dipicolinate  (intracellular)
   Genes: Lm4b_01445 or MetaCyc_GJF9_2142_MONOMER

13. UDP-N-acetylmuramoyl-L-alanyl-D-glutamyl-meso-2,6-diaminoheptanedioate:D-alanyl-D-alanine ligase(ADP-forming), EC 6.3.2.10, 6.3.2.15
   H(+) + UDP-N-acetylmuramoyl-L-alanyl-D-glutamyl-6-carboxy-L-lysyl-D-alanyl-D-alanine + ADP + phosphate <-> UDP-N-acetylmuramoyl-L-alanyl-D-gamma-glutamyl-meso-2,6-diaminoheptanedioate(4-) + ATP + D-alanyl-D-alanine  (intracellular)
   Genes: Lm4b_00872 or MetaCyc_GJF9_1313_MONOMER

14. UDP-N-acetylmuramoyl-L-alanyl-D-glutamate:(L)-meso-2,6-diaminoheptanedioate gamma-ligase (ADP-forming), EC 6.3.2.13
   H(+) + UDP-N-acetylmuramoyl-L-alanyl-D-gamma-glutamyl-meso-2,6-diaminoheptanedioate(4-) + ADP + phosphate <-> ATP + meso-2,6-diaminopimelic acid dizwitterion + UDP-N-acetylmuramoyl-L-alanyl-D-glutamate(4-)  (intracellular)
   Genes: Lm4b_02059 or MetaCyc_GJF9_3041_MONOMER

15. LL-2,6-Diaminoheptanedioate 2-epimerase, EC 5.1.1.7
   (2S,6S)-2,6-diaminopimelic acid dizwitterion <-> meso-2,6-diaminopimelic acid dizwitterion  (intracellular)
   Genes: Lm4b_02030 or MetaCyc_GJF9_2999_MONOMER

16. meso-2,6-diaminoheptanedioate carboxy-lyase (L-lysine-forming), EC 4.1.1.20
   H(+) + meso-2,6-diaminopimelic acid dizwitterion <-> CO(2) + L-lysinium(1+)  (intracellular)
   Genes: Lm4b_01971 or MetaCyc_GJF9_2914_MONOMER

17. N-Succinyl-LL-2,6-diaminoheptanedioate amidohydrolase, EC 3.5.1.18
   succinate(2-) + (2S,6S)-2,6-diaminopimelic acid dizwitterion <-> N-(3-carboxylatopropionyl)-LL-2,6-diaminopimelate(2-) + H2O  (intracellular)
   Genes: Lm4b_00292 or Lm4b_01631

18. 2-Hydroxybutane-1,2,4-tricarboxylate hydro-lyase, EC 4.2.1.114, 4.2.1.36, 4.2.1.79
   H2O + but-1-ene-1,2,4-tricarboxylate <-> (2R)-homocitrate  (intracellular)
   Genes: Lm4b_01652

Subsystem: Lysine biosynthesis